# Biosynthesis of secondary metabolites - Campylobacter gracilis (part 1 of 2)
KEGG pathway cgra01110
Organism: Campylobacter gracilis (Prokaryotes > Bacteria > Campylobacterota > Campylobacter)
Projected from a reference pathway through KEGG orthologs, so not all of it need apply to this organism.
Class: Pathway map

[Valine/isoleucine biosynthesis, pyruvate => valine / 2-oxobutanoate => isoleucine (module M00019, complete in this genome)]
1. Pyruvate <=> (S)-2-Acetolactate. (S)-2-Acetolactate + CO2 <=> 2 Pyruvate (R00226, EC 2.2.1.6). Catalysed by acetolactate synthase I/II/III large subunit: ilvI (CGRAC_1076), CGRAC_1923; acetolactate synthase I/III small subunit: ilvH (CGRAC_1077).
2. (S)-2-Acetolactate <=> 3-Hydroxy-3-methyl-2-oxobutanoic acid (R05071, EC 1.1.1.86). Catalysed by ketol-acid reductoisomerase: ilvC (CGRAC_0855).
3. 3-Hydroxy-3-methyl-2-oxobutanoic acid <=> (R)-2,3-Dihydroxy-3-methylbutanoate. (R)-2,3-Dihydroxy-3-methylbutanoate + NADP+ <=> 3-Hydroxy-3-methyl-2-oxobutanoic acid + NADPH + H+ (R04440, EC 1.1.1.86). Catalysed by ketol-acid reductoisomerase: ilvC.
- Alternative to steps 2-3: (S)-2-Acetolactate => (R)-2,3-Dihydroxy-3-methylbutanoate. (R)-2,3-Dihydroxy-3-methylbutanoate + NADP+ <=> (S)-2-Acetolactate + NADPH + H+ (R04439, EC 1.1.1.86). Catalysed by ketol-acid reductoisomerase: ilvC.
4. (R)-2,3-Dihydroxy-3-methylbutanoate <=> 3-Methyl-2-oxobutanoic acid. (R)-2,3-Dihydroxy-3-methylbutanoate <=> 3-Methyl-2-oxobutanoic acid + H2O (R04441, EC 4.2.1.9). Catalysed by dihydroxy-acid dehydratase: ilvD (CGRAC_2120).
5. 3-Methyl-2-oxobutanoic acid <=> L-Valine. L-Valine + 2-Oxoglutarate <=> 3-Methyl-2-oxobutanoic acid + L-Glutamate (R01214, EC 2.6.1.42). Catalysed by branched-chain amino acid aminotransferase: ilvE (CGRAC_0146).
6. New starting compound: 2-Oxobutanoate <=> (S)-2-Aceto-2-hydroxybutanoate. Pyruvate + 2-Oxobutanoate <=> (S)-2-Aceto-2-hydroxybutanoate + CO2 (R08648, EC 2.2.1.6). Catalysed by acetolactate synthase I/II/III large subunit: ilvI, CGRAC_1923; acetolactate synthase I/III small subunit: ilvH.
7. (S)-2-Aceto-2-hydroxybutanoate <=> (R)-3-Hydroxy-3-methyl-2-oxopentanoate (R05069, EC 1.1.1.86). Catalysed by ketol-acid reductoisomerase: ilvC.
8. (R)-3-Hydroxy-3-methyl-2-oxopentanoate <=> (R)-2,3-Dihydroxy-3-methylpentanoate. (R)-2,3-Dihydroxy-3-methylpentanoate + NADP+ <=> (R)-3-Hydroxy-3-methyl-2-oxopentanoate + NADPH + H+ (R05068, EC 1.1.1.86). Catalysed by ketol-acid reductoisomerase: ilvC.
9. (R)-2,3-Dihydroxy-3-methylpentanoate <=> (S)-3-Methyl-2-oxopentanoic acid. (R)-2,3-Dihydroxy-3-methylpentanoate <=> (S)-3-Methyl-2-oxopentanoic acid + H2O (R05070, EC 4.2.1.9). Catalysed by dihydroxy-acid dehydratase: ilvD.
10. (S)-3-Methyl-2-oxopentanoic acid <=> L-Isoleucine. L-Isoleucine + 2-Oxoglutarate <=> (S)-3-Methyl-2-oxopentanoic acid + L-Glutamate (R02199, EC 2.6.1.42). Catalysed by branched-chain amino acid aminotransferase: ilvE.

[Histidine biosynthesis, PRPP => histidine (module M00026, complete in this genome)]
1. 5-Phospho-alpha-D-ribose 1-diphosphate <=> 1-(5-Phospho-D-ribosyl)-ATP. 1-(5-Phospho-D-ribosyl)-ATP + Diphosphate <=> ATP + 5-Phospho-alpha-D-ribose 1-diphosphate (R01071, EC 2.4.2.17). Catalysed by ATP phosphoribosyltransferase: hisG(S) (CGRAC_1863).
2. 1-(5-Phospho-D-ribosyl)-ATP <=> Phosphoribosyl-AMP. 1-(5-Phospho-D-ribosyl)-ATP + H2O <=> Phosphoribosyl-AMP + Diphosphate (R04035, EC 3.6.1.31). Catalysed by phosphoribosyl-AMP cyclohydrolase / phosphoribosyl-ATP pyrophosphohydrolase: hisIE (CGRAC_0148).
3. Phosphoribosyl-AMP <=> 5-(5-Phospho-D-ribosylaminoformimino)-1-(5-phosphoribosyl)-imidazole-4-carboxamide. Phosphoribosyl-AMP + H2O <=> 5-(5-Phospho-D-ribosylaminoformimino)-1-(5-phosphoribosyl)-imidazole-4-carboxamide (R04037, EC 3.5.4.19). Catalysed by phosphoribosyl-AMP cyclohydrolase / phosphoribosyl-ATP pyrophosphohydrolase: hisIE.
4. 5-(5-Phospho-D-ribosylaminoformimino)-1-(5-phosphoribosyl)-imidazole-4-carboxamide <=> N-(5'-Phospho-D-1'-ribulosylformimino)-5-amino-1-(5''-phospho-D-ribosyl)-4-imidazolecarboxamide (R04640, EC 5.3.1.16). Catalysed by phosphoribosylformimino-5-aminoimidazole carboxamide ribotide isomerase: hisA (CGRAC_1483).
5. N-(5'-Phospho-D-1'-ribulosylformimino)-5-amino-1-(5''-phospho-D-ribosyl)-4-imidazolecarboxamide <=> D-erythro-1-(Imidazol-4-yl)glycerol 3-phosphate. N-(5'-Phospho-D-1'-ribulosylformimino)-5-amino-1-(5''-phospho-D-ribosyl)-4-imidazolecarboxamide + L-Glutamine <=> D-erythro-1-(Imidazol-4-yl)glycerol 3-phosphate + 1-(5'-Phosphoribosyl)-5-amino-4-imidazolecarboxamide + L-Glutamate (R04558, EC 4.3.2.10). Catalysed by imidazole glycerol-phosphate synthase subunit HisF: hisF (CGRAC_0055); imidazole glycerol-phosphate synthase subunit HisH: hisH (CGRAC_1484).
6. D-erythro-1-(Imidazol-4-yl)glycerol 3-phosphate <=> 3-(Imidazol-4-yl)-2-oxopropyl phosphate. D-erythro-1-(Imidazol-4-yl)glycerol 3-phosphate <=> 3-(Imidazol-4-yl)-2-oxopropyl phosphate + H2O (R03457, EC 4.2.1.19). Catalysed by imidazoleglycerol-phosphate dehydratase: hisB (CGRAC_1320).
7. 3-(Imidazol-4-yl)-2-oxopropyl phosphate <=> L-Histidinol phosphate. L-Histidinol phosphate + 2-Oxoglutarate <=> 3-(Imidazol-4-yl)-2-oxopropyl phosphate + L-Glutamate (R03243, EC 2.6.1.9). Catalysed by histidinol-phosphate aminotransferase: hisC (CGRAC_0433), CGRAC_0733.
8. L-Histidinol phosphate <=> L-Histidinol. L-Histidinol phosphate + H2O <=> L-Histidinol + Orthophosphate (R03013, EC 3.1.3.15). Catalysed by histidinol-phosphatase (PHP family): hisJ (CGRAC_1727).
9. L-Histidinol <=> L-Histidinal. L-Histidinol + NAD+ <=> L-Histidinal + NADH + H+ (R03012, EC 1.1.1.23). Catalysed by histidinol dehydrogenase: hisD (CGRAC_0931).
10. L-Histidinal <=> L-Histidine. L-Histidinal + H2O + NAD+ <=> L-Histidine + NADH + H+ (R01163, EC 1.1.1.23). Catalysed by histidinol dehydrogenase: hisD.

[Heme biosynthesis, plants and bacteria, glutamate => heme (module M00121, complete in this genome)]
1. L-Glutamate <=> L-Glutamyl-tRNA(Glu). tRNA(Glu) + L-Glutamate + ATP <=> L-Glutamyl-tRNA(Glu) + Diphosphate + AMP (R05578, EC 6.1.1.17). Catalysed by glutamyl-tRNA synthetase: gltX2 (CGRAC_0293).
2. L-Glutamyl-tRNA(Glu) <=> (S)-4-Amino-5-oxopentanoate. L-Glutamyl-tRNA(Glu) + NADPH + H+ <=> (S)-4-Amino-5-oxopentanoate + tRNA(Glu) + NADP+ (R04109, EC 1.2.1.70). Catalysed by glutamyl-tRNA reductase: hemA (CGRAC_1085).
3. (S)-4-Amino-5-oxopentanoate <=> 5-Aminolevulinate. 5-Aminolevulinate <=> (S)-4-Amino-5-oxopentanoate (R02272, EC 5.4.3.8). Catalysed by glutamate-1-semialdehyde 2,1-aminomutase: hemL (CGRAC_1253).
4. 5-Aminolevulinate <=> Porphobilinogen. 2 5-Aminolevulinate <=> Porphobilinogen + 2 H2O (R00036, EC 4.2.1.24). Catalysed by porphobilinogen synthase: hemB (CGRAC_1622).
5. Porphobilinogen <=> Hydroxymethylbilane. 4 Porphobilinogen + H2O <=> Hydroxymethylbilane + 4 Ammonia (R00084, EC 2.5.1.61). Catalysed by hydroxymethylbilane synthase: hemC (CGRAC_1096).
6. Hydroxymethylbilane <=> Uroporphyrinogen III. Hydroxymethylbilane <=> Uroporphyrinogen III + H2O (R03165, EC 4.2.1.75). Catalysed by uroporphyrinogen-III synthase: hemD (CGRAC_0096).
7. Uroporphyrinogen III <=> Coproporphyrinogen III. Uroporphyrinogen III <=> Coproporphyrinogen III + 4 CO2 (R03197, EC 4.1.1.37). Catalysed by uroporphyrinogen decarboxylase: hemE (CGRAC_1656).
8. Coproporphyrinogen III <=> Protoporphyrinogen IX. Coproporphyrinogen III + 2 S-Adenosyl-L-methionine <=> Protoporphyrinogen IX + 2 CO2 + 2 L-Methionine + 2 5'-Deoxyadenosine (R06895, EC 1.3.98.3). Catalysed by oxygen-independent coproporphyrinogen III oxidase: hemN3 (CGRAC_1617).
9. Protoporphyrinogen IX => Protoporphyrin. Protoporphyrinogen IX + 3 Acceptor <=> Protoporphyrin + 3 Reduced acceptor (R12605, EC 1.3.99.-). Catalysed by protoporphyrinogen IX oxidase: CGRAC_2185.
10. Protoporphyrin <=> Heme. Protoporphyrin + Fe2+ <=> Heme + 2 H+ (R00310, EC 4.98.1.1). Catalysed by protoporphyrin/coproporphyrin ferrochelatase: hemH (CGRAC_0963).

[Shikimate pathway, phosphoenolpyruvate + erythrose-4P => chorismate (module M00022, complete in this genome)]
1. Phosphoenolpyruvate + D-Erythrose 4-phosphate <=> 2-Dehydro-3-deoxy-D-arabino-heptonate 7-phosphate. Phosphoenolpyruvate + D-Erythrose 4-phosphate + H2O <=> 2-Dehydro-3-deoxy-D-arabino-heptonate 7-phosphate + Orthophosphate (R01826, EC 2.5.1.54). Catalysed by 3-deoxy-7-phosphoheptulonate synthase: aroG (CGRAC_0807).
2. 2-Dehydro-3-deoxy-D-arabino-heptonate 7-phosphate <=> 3-Dehydroquinate. 2-Dehydro-3-deoxy-D-arabino-heptonate 7-phosphate <=> 3-Dehydroquinate + Orthophosphate (R03083, EC 4.2.3.4). Catalysed by 3-dehydroquinate synthase: aroB (CGRAC_1005).
3. 3-Dehydroquinate <=> 3-Dehydroshikimate. 3-Dehydroquinate <=> 3-Dehydroshikimate + H2O (R03084, EC 4.2.1.10). Catalysed by 3-dehydroquinate dehydratase II: aroD (CGRAC_1951).
4. 3-Dehydroshikimate <=> Shikimate. Shikimate + NADP+ <=> 3-Dehydroshikimate + NADPH + H+ (R02413, EC 1.1.1.25). Catalysed by shikimate dehydrogenase: aroE (CGRAC_1851).
5. Shikimate <=> Shikimate 3-phosphate. ATP + Shikimate <=> ADP + Shikimate 3-phosphate (R02412, EC 2.7.1.71). Catalysed by shikimate kinase: aroK (CGRAC_1810).
6. Shikimate 3-phosphate <=> 5-O-(1-Carboxyvinyl)-3-phosphoshikimate. Phosphoenolpyruvate + Shikimate 3-phosphate <=> Orthophosphate + 5-O-(1-Carboxyvinyl)-3-phosphoshikimate (R03460, EC 2.5.1.19). Catalysed by 3-phosphoshikimate 1-carboxyvinyltransferase: aroA (CGRAC_1700).
7. 5-O-(1-Carboxyvinyl)-3-phosphoshikimate <=> Chorismate. 5-O-(1-Carboxyvinyl)-3-phosphoshikimate <=> Chorismate + Orthophosphate (R01714, EC 4.2.3.5). Catalysed by chorismate synthase: aroC (CGRAC_0134).

[Threonine biosynthesis, aspartate => homoserine => threonine (module M00018, complete in this genome)]
1. L-Aspartate <=> 4-Phospho-L-aspartate. ATP + L-Aspartate <=> ADP + 4-Phospho-L-aspartate (R00480, EC 2.7.2.4). Catalysed by aspartate kinase: lysC (CGRAC_1454).
2. 4-Phospho-L-aspartate <=> L-Aspartate 4-semialdehyde. L-Aspartate 4-semialdehyde + Orthophosphate + NADP+ <=> 4-Phospho-L-aspartate + NADPH + H+ (R02291, EC 1.2.1.11). Catalysed by aspartate-semialdehyde dehydrogenase: asd (CGRAC_1658).
3. L-Aspartate 4-semialdehyde <=> L-Homoserine. L-Homoserine + NAD+ <=> L-Aspartate 4-semialdehyde + NADH + H+ (R01773, EC 1.1.1.3). Catalysed by homoserine dehydrogenase: hom (CGRAC_0341). Alternatively: L-Homoserine + NADP+ <=> L-Aspartate 4-semialdehyde + NADPH + H+ (R01775, EC 1.1.1.3). Catalysed by homoserine dehydrogenase: hom.
4. L-Homoserine <=> O-Phospho-L-homoserine. ATP + L-Homoserine <=> ADP + O-Phospho-L-homoserine (R01771, EC 2.7.1.39). Catalysed by homoserine kinase: thrB (CGRAC_0649).
5. O-Phospho-L-homoserine <=> L-Threonine. O-Phospho-L-homoserine + H2O <=> L-Threonine + Orthophosphate (R01466, EC 4.2.3.1). Catalysed by threonine synthase: CGRAC_0192, thrC (CGRAC_0910).

[Leucine biosynthesis, 2-oxoisovalerate => 2-oxoisocaproate (module M00432, complete in this genome)]
1. 3-Methyl-2-oxobutanoic acid + Acetyl-CoA <=> alpha-Isopropylmalate. alpha-Isopropylmalate + CoA <=> Acetyl-CoA + 3-Methyl-2-oxobutanoic acid + H2O (R01213, EC 2.3.3.13). Catalysed by 2-isopropylmalate synthase: CGRAC_1097, leuA (CGRAC_1479).
2. alpha-Isopropylmalate <=> (2R,3S)-3-Isopropylmalate. alpha-Isopropylmalate <=> 2-Isopropylmaleate + H2O (R03968, EC 4.2.1.33). Catalysed by 3-isopropylmalate/(R)-2-methylmalate dehydratase large subunit: leuC (CGRAC_2123); 3-isopropylmalate/(R)-2-methylmalate dehydratase small subunit: leuD (CGRAC_1339). Then: (2R,3S)-3-Isopropylmalate <=> 2-Isopropylmaleate + H2O (R04001, EC 4.2.1.33). Catalysed by 3-isopropylmalate/(R)-2-methylmalate dehydratase large subunit: leuC; 3-isopropylmalate/(R)-2-methylmalate dehydratase small subunit: leuD.
3. (2R,3S)-3-Isopropylmalate => 4-Methyl-2-oxopentanoate. (2R,3S)-3-Isopropylmalate + NAD+ <=> (2S)-2-Isopropyl-3-oxosuccinate + NADH + H+ (R04426, EC 1.1.1.85). Catalysed by 3-isopropylmalate dehydrogenase: leuB (CGRAC_1338). Then: 4-Methyl-2-oxopentanoate + CO2 <=> (2S)-2-Isopropyl-3-oxosuccinate (R01652). Non-enzymatic.

[Cysteine biosynthesis, serine => cysteine (module M00021, complete in this genome)]
1. L-Serine <=> O-Acetyl-L-serine. L-Serine + Acetyl-CoA <=> O-Acetyl-L-serine + CoA (R00586, EC 2.3.1.30). Catalysed by serine O-acetyltransferase: cysE (CGRAC_1211).
2. O-Acetyl-L-serine + Hydrogen sulfide <=> L-Cysteine. O-Acetyl-L-serine + Hydrogen sulfide <=> L-Cysteine + Acetate (R00897, EC 2.5.1.47). Catalysed by cysteine synthase: cysK (CGRAC_1092).

[Riboflavin biosynthesis, plants and bacteria, GTP => riboflavin/FMN/FAD (module M00125, partly present)]
1. GTP <=> 2,5-Diamino-6-(5-phospho-D-ribosylamino)pyrimidin-4(3H)-one. GTP + 4 H2O <=> Formate + 2,5-Diamino-6-(5-phospho-D-ribosylamino)pyrimidin-4(3H)-one + 2 Orthophosphate (R00425, EC 3.5.4.25). Catalysed by GTP cyclohydrolase II: ribA (CGRAC_1623); 3,4-dihydroxy 2-butanone 4-phosphate synthase / GTP cyclohydrolase II: ribAB (CGRAC_0793).
2. 2,5-Diamino-6-(5-phospho-D-ribosylamino)pyrimidin-4(3H)-one <=> 5-Amino-6-(5'-phosphoribosylamino)uracil. 2,5-Diamino-6-(5-phospho-D-ribosylamino)pyrimidin-4(3H)-one + H2O <=> 5-Amino-6-(5'-phosphoribosylamino)uracil + Ammonia (R03459, EC 3.5.4.26). Catalysed by diaminohydroxyphosphoribosylaminopyrimidine deaminase / 5-amino-6-(5-phosphoribosylamino)uracil reductase: ribD (CGRAC_0655).
3. 5-Amino-6-(5'-phosphoribosylamino)uracil <=> 5-Amino-6-(5'-phospho-D-ribitylamino)uracil. 5-Amino-6-(5'-phospho-D-ribitylamino)uracil + NADP+ <=> 5-Amino-6-(5'-phosphoribosylamino)uracil + NADPH + H+ (R03458, EC 1.1.1.193). Catalysed by diaminohydroxyphosphoribosylaminopyrimidine deaminase / 5-amino-6-(5-phosphoribosylamino)uracil reductase: ribD.
4. 5-Amino-6-(5'-phospho-D-ribitylamino)uracil <=> 5-Amino-6-(1-D-ribitylamino)uracil. Reaction R07280. No gene is listed for this step.
5. New starting compound: D-Ribulose 5-phosphate <=> L-3,4-Dihydroxybutan-2-one 4-phosphate. D-Ribulose 5-phosphate <=> L-3,4-Dihydroxybutan-2-one 4-phosphate + Formate (R07281, EC 4.1.99.12). Catalysed by 3,4-dihydroxy 2-butanone 4-phosphate synthase / GTP cyclohydrolase II: ribAB.
6. 5-Amino-6-(1-D-ribitylamino)uracil + L-3,4-Dihydroxybutan-2-one 4-phosphate <=> 6,7-Dimethyl-8-(D-ribityl)lumazine. 5-Amino-6-(1-D-ribitylamino)uracil + L-3,4-Dihydroxybutan-2-one 4-phosphate <=> 6,7-Dimethyl-8-(D-ribityl)lumazine + 2 H2O + Orthophosphate (R04457, EC 2.5.1.78). Catalysed by 6,7-dimethyl-8-ribityllumazine synthase: ribH (CGRAC_1769).
7. 6,7-Dimethyl-8-(D-ribityl)lumazine <=> Riboflavin. 2 6,7-Dimethyl-8-(D-ribityl)lumazine <=> Riboflavin + 5-Amino-6-(1-D-ribitylamino)uracil (R00066, EC 2.5.1.9). Catalysed by riboflavin synthase: ribE (CGRAC_0836).
8. Riboflavin <=> FMN. ATP + Riboflavin <=> ADP + FMN (R00549, EC 2.7.1.26). Catalysed by riboflavin kinase / FMN adenylyltransferase: ribF (CGRAC_0903).
9. FMN <=> FAD. ATP + FMN <=> Diphosphate + FAD (R00161, EC 2.7.7.2). Catalysed by riboflavin kinase / FMN adenylyltransferase: ribF.

[C5 isoprenoid biosynthesis, non-mevalonate pathway (module M00096, partly present)]
1. D-Glyceraldehyde 3-phosphate + Pyruvate <=> 1-Deoxy-D-xylulose 5-phosphate. Pyruvate + D-Glyceraldehyde 3-phosphate <=> 1-Deoxy-D-xylulose 5-phosphate + CO2 (R05636, EC 2.2.1.7). Catalysed by 1-deoxy-D-xylulose-5-phosphate synthase: dxs (CGRAC_0434).
2. 1-Deoxy-D-xylulose 5-phosphate <=> 2-C-Methyl-D-erythritol 4-phosphate. 2-C-Methyl-D-erythritol 4-phosphate + NADP+ <=> 1-Deoxy-D-xylulose 5-phosphate + NADPH + H+ (R05688, EC 1.1.1.267). Catalysed by 1-deoxy-D-xylulose-5-phosphate reductoisomerase: dxr (CGRAC_2127).
3. 2-C-Methyl-D-erythritol 4-phosphate <=> 4-(Cytidine 5'-diphospho)-2-C-methyl-D-erythritol. 2-C-Methyl-D-erythritol 4-phosphate + CTP <=> 4-(Cytidine 5'-diphospho)-2-C-methyl-D-erythritol + Diphosphate (R05633, EC 2.7.7.60). Catalysed by 2-C-methyl-D-erythritol 4-phosphate cytidylyltransferase / 2-C-methyl-D-erythritol 2,4-cyclodiphosphate synthase: ispDF (CGRAC_1793).
4. 4-(Cytidine 5'-diphospho)-2-C-methyl-D-erythritol <=> 2-Phospho-4-(cytidine 5'-diphospho)-2-C-methyl-D-erythritol. 4-(Cytidine 5'-diphospho)-2-C-methyl-D-erythritol + ATP <=> 2-Phospho-4-(cytidine 5'-diphospho)-2-C-methyl-D-erythritol + ADP (R05634, EC 2.7.1.148). Catalysed by 4-diphosphocytidyl-2-C-methyl-D-erythritol kinase: ispE (CGRAC_0954).
5. 2-Phospho-4-(cytidine 5'-diphospho)-2-C-methyl-D-erythritol <=> 2-C-Methyl-D-erythritol 2,4-cyclodiphosphate. 2-Phospho-4-(cytidine 5'-diphospho)-2-C-methyl-D-erythritol <=> 2-C-Methyl-D-erythritol 2,4-cyclodiphosphate + CMP (R05637, EC 4.6.1.12). Catalysed by 2-C-methyl-D-erythritol 4-phosphate cytidylyltransferase / 2-C-methyl-D-erythritol 2,4-cyclodiphosphate synthase: ispDF.
6. 2-C-Methyl-D-erythritol 2,4-cyclodiphosphate <=> 1-Hydroxy-2-methyl-2-butenyl 4-diphosphate. 2-C-Methyl-D-erythritol 2,4-cyclodiphosphate + 2 Reduced ferredoxin <=> 1-Hydroxy-2-methyl-2-butenyl 4-diphosphate + H2O + 2 Oxidized ferredoxin (R08689, EC 1.17.7.1). Catalysed by (E)-4-hydroxy-3-methylbut-2-enyl-diphosphate synthase: ispG (CGRAC_0982). Alternatively: 1-Hydroxy-2-methyl-2-butenyl 4-diphosphate + H2O + Oxidized flavodoxin <=> 2-C-Methyl-D-erythritol 2,4-cyclodiphosphate + Reduced flavodoxin (R10859, EC 1.17.7.3). Catalysed by (E)-4-hydroxy-3-methylbut-2-enyl-diphosphate synthase: ispG.
7. 1-Hydroxy-2-methyl-2-butenyl 4-diphosphate <=> Isopentenyl diphosphate. 1-Hydroxy-2-methyl-2-butenyl 4-diphosphate + 2 Reduced ferredoxin + 2 H+ <=> Isopentenyl diphosphate + 2 Oxidized ferredoxin + H2O (R05884, EC 1.17.7.4). Catalysed by 4-hydroxy-3-methylbut-2-en-1-yl diphosphate reductase: ispH (CGRAC_1699).
8. Isopentenyl diphosphate <=> Dimethylallyl diphosphate. Reaction R01123. No gene is listed for this step.

[Lysine biosynthesis, DAP aminotransferase pathway, aspartate => lysine (module M00527, partly present)]
1. L-Aspartate <=> 4-Phospho-L-aspartate. Reaction R00480 (lysC), as in step 1 of module M00018.
2. 4-Phospho-L-aspartate <=> L-Aspartate 4-semialdehyde. Reaction R02291 (asd), as in step 2 of module M00018.
3. L-Aspartate 4-semialdehyde <=> (2S,4S)-4-Hydroxy-2,3,4,5-tetrahydrodipicolinate. L-Aspartate 4-semialdehyde + Pyruvate <=> (2S,4S)-4-Hydroxy-2,3,4,5-tetrahydrodipicolinate + H2O (R10147, EC 4.3.3.7). Catalysed by 4-hydroxy-tetrahydrodipicolinate synthase: dapA (CGRAC_1258).
4. (2S,4S)-4-Hydroxy-2,3,4,5-tetrahydrodipicolinate <=> 2,3,4,5-Tetrahydrodipicolinate. 2,3,4,5-Tetrahydrodipicolinate + NAD+ + H2O <=> (2S,4S)-4-Hydroxy-2,3,4,5-tetrahydrodipicolinate + NADH + H+ (R04198, EC 1.17.1.8). Catalysed by 4-hydroxy-tetrahydrodipicolinate reductase: dapB (CGRAC_0281). Alternatively: 2,3,4,5-Tetrahydrodipicolinate + NADP+ + H2O <=> (2S,4S)-4-Hydroxy-2,3,4,5-tetrahydrodipicolinate + NADPH + H+ (R04199, EC 1.17.1.8). Catalysed by 4-hydroxy-tetrahydrodipicolinate reductase: dapB.
5. 2,3,4,5-Tetrahydrodipicolinate <=> LL-2,6-Diaminoheptanedioate. Reaction R07613. No gene is listed for this step.
6. LL-2,6-Diaminoheptanedioate <=> meso-2,6-Diaminoheptanedioate (R02735, EC 5.1.1.7). Catalysed by diaminopimelate epimerase: dapF (CGRAC_0163).
7. meso-2,6-Diaminoheptanedioate <=> L-Lysine. meso-2,6-Diaminoheptanedioate <=> L-Lysine + CO2 (R00451, EC 4.1.1.20). Catalysed by diaminopimelate decarboxylase: lysA (CGRAC_0430).

[Tryptophan biosynthesis, chorismate => tryptophan (module M00023, partly present)]
1. Chorismate <=> Anthranilate. Chorismate + Ammonia <=> Anthranilate + Pyruvate + H2O (R00985, EC 4.1.3.27). Catalysed by anthranilate synthase component I: trpE (CGRAC_0493); anthranilate synthase/phosphoribosyltransferase: trpDG (CGRAC_0492). Alternatively: Chorismate + L-Glutamine <=> Anthranilate + Pyruvate + L-Glutamate (R00986, EC 4.1.3.27). Catalysed by anthranilate synthase component I: trpE; anthranilate synthase/phosphoribosyltransferase: trpDG.
2. Anthranilate <=> N-(5-Phospho-D-ribosyl)anthranilate. N-(5-Phospho-D-ribosyl)anthranilate + Diphosphate <=> Anthranilate + 5-Phospho-alpha-D-ribose 1-diphosphate (R01073, EC 2.4.2.18). Catalysed by anthranilate synthase/phosphoribosyltransferase: trpDG.
3. N-(5-Phospho-D-ribosyl)anthranilate <=> 1-(2-Carboxyphenylamino)-1-deoxy-D-ribulose 5-phosphate. Reaction R03509. No gene is listed for this step.
4. 1-(2-Carboxyphenylamino)-1-deoxy-D-ribulose 5-phosphate <=> Indoleglycerol phosphate. 1-(2-Carboxyphenylamino)-1-deoxy-D-ribulose 5-phosphate <=> Indoleglycerol phosphate + CO2 + H2O (R03508, EC 4.1.1.48). Catalysed by indole-3-glycerol phosphate synthase: trpC (CGRAC_0790).
5. Indoleglycerol phosphate <=> L-Tryptophan. L-Serine + Indoleglycerol phosphate <=> L-Tryptophan + D-Glyceraldehyde 3-phosphate + H2O (R02722, EC 4.2.1.20). Catalysed by tryptophan synthase alpha chain: trpA (CGRAC_0480); tryptophan synthase beta chain: trpB (CGRAC_0479).

[Ornithine-ammonia cycle (module M00978, partly present)]
1. Ammonia <=> L-Glutamine. ATP + L-Glutamate + Ammonia <=> ADP + Orthophosphate + L-Glutamine (R00253, EC 6.3.1.2). Catalysed by glutamine synthetase: glnA (CGRAC_1728).
2. L-Glutamine <=> Carbamoyl phosphate. 2 ATP + L-Glutamine + HCO3- + H2O <=> 2 ADP + Orthophosphate + L-Glutamate + Carbamoyl phosphate (R00575, EC 6.3.5.5). Catalysed by carbamoyl-phosphate synthase large subunit: carB (CGRAC_0289); carbamoyl-phosphate synthase small subunit: carA (CGRAC_0358).
3. Carbamoyl phosphate <=> L-Citrulline. Carbamoyl phosphate + L-Ornithine <=> Orthophosphate + L-Citrulline (R01398, EC 2.1.3.3). Catalysed by ornithine carbamoyltransferase: argF (CGRAC_1619).
4. L-Citrulline <=> N-(L-Arginino)succinate. ATP + L-Citrulline + L-Aspartate <=> AMP + Diphosphate + N-(L-Arginino)succinate (R01954, EC 6.3.4.5). Catalysed by argininosuccinate synthase: argG (CGRAC_1240).
5. N-(L-Arginino)succinate <=> L-Arginine. N-(L-Arginino)succinate <=> Fumarate + L-Arginine (R01086, EC 4.3.2.1). Catalysed by argininosuccinate lyase: argH (CGRAC_0095).
6. L-Arginine <=> CO2 + Ammonia. Reaction R13308. No gene is listed for this step.

[Pantothenate biosynthesis, valine/L-aspartate => pantothenate (module M00119, partly present)]
1. L-Valine <=> 3-Methyl-2-oxobutanoic acid. Reaction R01214 (ilvE), as in step 5 of module M00019.
2. 3-Methyl-2-oxobutanoic acid <=> 2-Dehydropantoate. 5,10-Methylenetetrahydrofolate + 3-Methyl-2-oxobutanoic acid + H2O <=> Tetrahydrofolate + 2-Dehydropantoate (R01226, EC 2.1.2.11). Catalysed by 3-methyl-2-oxobutanoate hydroxymethyltransferase: panB (CGRAC_1373).
3. 2-Dehydropantoate <=> (R)-Pantoate. Reaction R02472. No gene is listed for this step.
4. New starting compound: L-Aspartate <=> beta-Alanine. L-Aspartate <=> beta-Alanine + CO2 (R00489, EC 4.1.1.11). Catalysed by aspartate 1-decarboxylase: panD (CGRAC_0259).
5. (R)-Pantoate + beta-Alanine <=> Pantothenate. ATP + (R)-Pantoate + beta-Alanine <=> AMP + Diphosphate + Pantothenate (R02473, EC 6.3.2.1). Catalysed by pantoate--beta-alanine ligase: panC (CGRAC_0548).

[C10-C20 isoprenoid biosynthesis, bacteria (module M00364, partly present)]
1. Dimethylallyl diphosphate + Isopentenyl diphosphate <=> Geranyl diphosphate. Dimethylallyl diphosphate + Isopentenyl diphosphate <=> Diphosphate + Geranyl diphosphate (R01658, EC 2.5.1.1). Catalysed by geranylgeranyl diphosphate synthase, type II: ispA (CGRAC_0257).
2. Geranyl diphosphate + Isopentenyl diphosphate <=> trans,trans-Farnesyl diphosphate. Geranyl diphosphate + Isopentenyl diphosphate <=> Diphosphate + trans,trans-Farnesyl diphosphate (R02003, EC 2.5.1.10). Catalysed by geranylgeranyl diphosphate synthase, type II: ispA.
3. trans,trans-Farnesyl diphosphate + Isopentenyl diphosphate <=> Geranylgeranyl diphosphate. trans,trans-Farnesyl diphosphate + Isopentenyl diphosphate <=> Diphosphate + Geranylgeranyl diphosphate (R02061, EC 2.5.1.29). Catalysed by geranylgeranyl diphosphate synthase, type II: ispA.

[Further reactions]
- trans-Anhydromevalonate 5-phosphate <=> Isopentenyl phosphate. trans-Anhydromevalonate 5-phosphate <=> Isopentenyl phosphate + CO2 (R12895, EC 4.1.1.126). Catalysed by flavin prenyltransferase: ubiX (CGRAC_1116).
- 2-Phosphoglycolate <=> Glycolate. 2-Phosphoglycolate + H2O <=> Glycolate + Orthophosphate (R01334, EC 3.1.3.18). Catalysed by phosphoglycolate phosphatase: CGRAC_0366, CGRAC_1088.
- Glycolate + Oxygen <=> Glyoxylate + Hydrogen peroxide (R00475, EC 1.1.3.15). Catalysed by glycolate dehydrogenase FAD-linked subunit: CGRAC_0862; glycolate dehydrogenase iron-sulfur subunit: CGRAC_1616.
- Hydrogen peroxide <=> Oxygen. 2 Hydrogen peroxide <=> Oxygen + 2 H2O (R00009, EC 1.11.1.6). Catalysed by catalase: katA (CGRAC_0803).
- Glycine <=> L-Serine. 5,10-Methylenetetrahydrofolate + Glycine + H2O <=> Tetrahydrofolate + L-Serine (R00945, EC 2.1.2.1). Catalysed by glycine hydroxymethyltransferase: glyA (CGRAC_1853).
- 1,4-Dihydroxy-2-naphthoate + all-trans-Polyprenyl diphosphate <=> Demethylmenaquinol. all-trans-Polyprenyl diphosphate + 1,4-Dihydroxy-2-naphthoate <=> Demethylmenaquinol + Diphosphate + CO2 (R10757, EC 2.5.1.74). Catalysed by 1,4-dihydroxy-2-naphthoate polyprenyltransferase: CGRAC_2063.
- Demethylmenaquinol <=> Menaquinol. Demethylmenaquinol + S-Adenosyl-L-methionine <=> Menaquinol + S-Adenosyl-L-homocysteine (R09736, EC 2.1.1.163). Catalysed by demethylmenaquinone methyltransferase / 2-methoxy-6-polyprenyl-1,4-benzoquinol methylase: ubiE (CGRAC_0437).
- 4-Hydroxybenzoate + all-trans-Polyprenyl diphosphate <=> 4-Hydroxy-3-polyprenylbenzoate. all-trans-Polyprenyl diphosphate + 4-Hydroxybenzoate <=> 4-Hydroxy-3-polyprenylbenzoate + Diphosphate (R05000, EC 2.5.1.39). Catalysed by 4-hydroxybenzoate polyprenyltransferase: ubiA (CGRAC_0326).
- 4-Hydroxy-3-polyprenylbenzoate <=> 2-Polyprenylphenol. 2-Polyprenylphenol + CO2 <=> 4-Hydroxy-3-polyprenylbenzoate (R04985, EC 4.1.1.98). Catalysed by 4-hydroxy-3-polyprenylbenzoate decarboxylase: menA (CGRAC_1029); flavin prenyltransferase: ubiX.
- 2-Methoxy-6-all-trans-polyprenyl-1,4-benzoquinol <=> 5-Methoxy-2-methyl-3-(all-trans-polyprenyl)benzene-1,4-diol. S-Adenosyl-L-methionine + 2-Methoxy-6-all-trans-polyprenyl-1,4-benzoquinol <=> S-Adenosyl-L-homocysteine + 5-Methoxy-2-methyl-3-(all-trans-polyprenyl)benzene-1,4-diol (R09737, EC 2.1.1.201). Catalysed by demethylmenaquinone methyltransferase / 2-methoxy-6-polyprenyl-1,4-benzoquinol methylase: ubiE.
- D-Mannose 6-phosphate <=> D-Mannose 1-phosphate (R01818, EC 5.4.2.8). Catalysed by phosphomannomutase / phosphoglucomutase: CGRAC_1640.
- D-Mannose 1-phosphate <=> GDP-mannose. GTP + D-Mannose 1-phosphate <=> Diphosphate + GDP-mannose (R00885, EC 2.7.7.13). Catalysed by mannose-1-phosphate guanylyltransferase: CGRAC_0745.
- Anthraniloyl-CoA <=> 2-Methylquinolin-4-ol. Anthraniloyl-CoA + 2 Malonyl-CoA <=> 2-Methylquinolin-4-ol + 3 CO2 + 3 CoA (R12049, EC 2.3.1.-). Catalysed by acyl carrier protein: acpP (CGRAC_1535).
- Indoleglycerol phosphate <=> Indole. Indoleglycerol phosphate <=> Indole + D-Glyceraldehyde 3-phosphate (R02340, EC 4.2.1.20). Catalysed by tryptophan synthase alpha chain: trpA; tryptophan synthase beta chain: trpB.
